The Consensus Genome-Scale Metabolic Model of Yeast (cumbof/muODE): Transport [erm, lp]
Organism: Saccharomyces cerevisiae S288C
78 reactions.

1. laurate transport, ER membrane-lipid particle (r_3681)
   laurate [endoplasmic reticulum membrane] <-> laurate [lipid particle]

2. myristate transport, ER membrane-lipid particle (r_3682)
   myristate [endoplasmic reticulum membrane] <-> myristate [lipid particle]

3. lignoceric acid transport, ER membrane-lipid particle (r_3683)
   lignoceric acid [endoplasmic reticulum membrane] <-> lignoceric acid [lipid particle]

4. cerotic acid transport, ER membrane-lipid particle (r_3684)
   cerotic acid [endoplasmic reticulum membrane] <-> cerotic acid [lipid particle]

5. TAG (1-16:0, 2-16:1, 3-16:0) transport, ER membrane-lipid particle (r_3685)
   triglyceride (1-16:0, 2-16:1, 3-16:0) [endoplasmic reticulum membrane] <-> triglyceride (1-16:0, 2-16:1, 3-16:0) [lipid particle]

6. TAG (1-16:0, 2-16:1, 3-16:1) transport, ER membrane-lipid particle (r_3686)
   triglyceride (1-16:0, 2-16:1, 3-16:1) [endoplasmic reticulum membrane] <-> triglyceride (1-16:0, 2-16:1, 3-16:1) [lipid particle]

7. TAG (1-16:0, 2-16:1, 3-18:0) transport, ER membrane-lipid particle (r_3687)
   triglyceride (1-16:0, 2-16:1, 3-18:0) [endoplasmic reticulum membrane] <-> triglyceride (1-16:0, 2-16:1, 3-18:0) [lipid particle]

8. TAG (1-16:0, 2-16:1, 3-18:1) transport, ER membrane-lipid particle (r_3688)
   triglyceride (1-16:0, 2-16:1, 3-18:1) [endoplasmic reticulum membrane] <-> triglyceride (1-16:0, 2-16:1, 3-18:1) [lipid particle]

9. TAG (1-16:1, 2-16:1, 3-16:0) transport, ER membrane-lipid particle (r_3689)
   triglyceride (1-16:1, 2-16:1, 3-16:0) [endoplasmic reticulum membrane] <-> triglyceride (1-16:1, 2-16:1, 3-16:0) [lipid particle]

10. TAG (1-16:1, 2-16:1, 3-16:1) transport, ER membrane-lipid particle (r_3690)
   triglyceride (1-16:1, 2-16:1, 3-16:1) [endoplasmic reticulum membrane] <-> triglyceride (1-16:1, 2-16:1, 3-16:1) [lipid particle]

11. TAG (1-16:1, 2-16:1, 3-18:0) transport, ER membrane-lipid particle (r_3691)
   triglyceride (1-16:1, 2-16:1, 3-18:0) [endoplasmic reticulum membrane] <-> triglyceride (1-16:1, 2-16:1, 3-18:0) [lipid particle]

12. TAG (1-16:1, 2-16:1, 3-18:1) transport, ER membrane-lipid particle (r_3692)
   triglyceride (1-16:1, 2-16:1, 3-18:1) [endoplasmic reticulum membrane] <-> triglyceride (1-16:1, 2-16:1, 3-18:1) [lipid particle]

13. TAG (1-18:0, 2-16:1, 3-16:0) transport, ER membrane-lipid particle (r_3693)
   triglyceride (1-18:0, 2-16:1, 3-16:0) [endoplasmic reticulum membrane] <-> triglyceride (1-18:0, 2-16:1, 3-16:0) [lipid particle]

14. TAG (1-18:0, 2-16:1, 3-16:1) transport, ER membrane-lipid particle (r_3694)
   triglyceride (1-18:0, 2-16:1, 3-16:1) [endoplasmic reticulum membrane] <-> triglyceride (1-18:0, 2-16:1, 3-16:1) [lipid particle]

15. TAG (1-18:0, 2-16:1, 3-18:0) transport, ER membrane-lipid particle (r_3695)
   triglyceride (1-18:0, 2-16:1, 3-18:0) [endoplasmic reticulum membrane] <-> triglyceride (1-18:0, 2-16:1, 3-18:0) [lipid particle]

16. TAG (1-18:0, 2-16:1, 3-18:1) transport, ER membrane-lipid particle (r_3696)
   triglyceride (1-18:0, 2-16:1, 3-18:1) [endoplasmic reticulum membrane] <-> triglyceride (1-18:0, 2-16:1, 3-18:1) [lipid particle]

17. TAG (1-18:1, 2-16:1, 3-16:0) transport, ER membrane-lipid particle (r_3697)
   triglyceride (1-18:1, 2-16:1, 3-16:0) [endoplasmic reticulum membrane] <-> triglyceride (1-18:1, 2-16:1, 3-16:0) [lipid particle]

18. TAG (1-18:1, 2-16:1, 3-16:1) transport, ER membrane-lipid particle (r_3698)
   triglyceride (1-18:1, 2-16:1, 3-16:1) [endoplasmic reticulum membrane] <-> triglyceride (1-18:1, 2-16:1, 3-16:1) [lipid particle]

19. TAG (1-18:1, 2-16:1, 3-18:0) transport, ER membrane-lipid particle (r_3699)
   triglyceride (1-18:1, 2-16:1, 3-18:0) [endoplasmic reticulum membrane] <-> triglyceride (1-18:1, 2-16:1, 3-18:0) [lipid particle]

20. TAG (1-18:1, 2-16:1, 3-18:1) transport, ER membrane-lipid particle (r_3700)
   triglyceride (1-18:1, 2-16:1, 3-18:1) [endoplasmic reticulum membrane] <-> triglyceride (1-18:1, 2-16:1, 3-18:1) [lipid particle]

21. TAG (1-16:0, 2-18:1, 3-16:0) transport, ER membrane-lipid particle (r_3701)
   triglyceride (1-16:0, 2-18:1, 3-16:0) [endoplasmic reticulum membrane] <-> triglyceride (1-16:0, 2-18:1, 3-16:0) [lipid particle]

22. TAG (1-16:0, 2-18:1, 3-16:1) transport, ER membrane-lipid particle (r_3702)
   triglyceride (1-16:0, 2-18:1, 3-16:1) [endoplasmic reticulum membrane] <-> triglyceride (1-16:0, 2-18:1, 3-16:1) [lipid particle]

23. TAG (1-16:0, 2-18:1, 3-18:0) transport, ER membrane-lipid particle (r_3703)
   triglyceride (1-16:0, 2-18:1, 3-18:0) [endoplasmic reticulum membrane] <-> triglyceride (1-16:0, 2-18:1, 3-18:0) [lipid particle]

24. TAG (1-16:0, 2-18:1, 3-18:1) transport, ER membrane-lipid particle (r_3704)
   triglyceride (1-16:0, 2-18:1, 3-18:1) [endoplasmic reticulum membrane] <-> triglyceride (1-16:0, 2-18:1, 3-18:1) [lipid particle]

25. TAG (1-16:1, 2-18:1, 3-16:0) transport, ER membrane-lipid particle (r_3705)
   triglyceride (1-16:1, 2-18:1, 3-16:0) [endoplasmic reticulum membrane] <-> triglyceride (1-16:1, 2-18:1, 3-16:0) [lipid particle]

26. TAG (1-16:1, 2-18:1, 3-16:1) transport, ER membrane-lipid particle (r_3706)
   triglyceride (1-16:1, 2-18:1, 3-16:1) [endoplasmic reticulum membrane] <-> triglyceride (1-16:1, 2-18:1, 3-16:1) [lipid particle]

27. TAG (1-16:1, 2-18:1, 3-18:0) transport, ER membrane-lipid particle (r_3707)
   triglyceride (1-16:1, 2-18:1, 3-18:0) [endoplasmic reticulum membrane] <-> triglyceride (1-16:1, 2-18:1, 3-18:0) [lipid particle]

28. TAG (1-16:1, 2-18:1, 3-18:1) transport, ER membrane-lipid particle (r_3708)
   triglyceride (1-16:1, 2-18:1, 3-18:1) [endoplasmic reticulum membrane] <-> triglyceride (1-16:1, 2-18:1, 3-18:1) [lipid particle]

29. TAG (1-18:0, 2-18:1, 3-16:0) transport, ER membrane-lipid particle (r_3709)
   triglyceride (1-18:0, 2-18:1, 3-16:0) [endoplasmic reticulum membrane] <-> triglyceride (1-18:0, 2-18:1, 3-16:0) [lipid particle]

30. TAG (1-18:0, 2-18:1, 3-16:1) transport, ER membrane-lipid particle (r_3710)
   triglyceride (1-18:0, 2-18:1, 3-16:1) [endoplasmic reticulum membrane] <-> triglyceride (1-18:0, 2-18:1, 3-16:1) [lipid particle]

31. TAG (1-18:0, 2-18:1, 3-18:0) transport, ER membrane-lipid particle (r_3711)
   triglyceride (1-18:0, 2-18:1, 3-18:0) [endoplasmic reticulum membrane] <-> triglyceride (1-18:0, 2-18:1, 3-18:0) [lipid particle]

32. TAG (1-18:0, 2-18:1, 3-18:1) transport, ER membrane-lipid particle (r_3712)
   triglyceride (1-18:0, 2-18:1, 3-18:1) [endoplasmic reticulum membrane] <-> triglyceride (1-18:0, 2-18:1, 3-18:1) [lipid particle]

33. TAG (1-18:1, 2-18:1, 3-16:0) transport, ER membrane-lipid particle (r_3713)
   triglyceride (1-18:1, 2-18:1, 3-16:0) [endoplasmic reticulum membrane] <-> triglyceride (1-18:1, 2-18:1, 3-16:0) [lipid particle]

34. TAG (1-18:1, 2-18:1, 3-16:1) transport, ER membrane-lipid particle (r_3714)
   triglyceride (1-18:1, 2-18:1, 3-16:1) [endoplasmic reticulum membrane] <-> triglyceride (1-18:1, 2-18:1, 3-16:1) [lipid particle]

35. TAG (1-18:1, 2-18:1, 3-18:0) transport, ER membrane-lipid particle (r_3715)
   triglyceride (1-18:1, 2-18:1, 3-18:0) [endoplasmic reticulum membrane] <-> triglyceride (1-18:1, 2-18:1, 3-18:0) [lipid particle]

36. TAG (1-18:1, 2-18:1, 3-18:1) transport, ER membrane-lipid particle (r_3716)
   triglyceride (1-18:1, 2-18:1, 3-18:1) [endoplasmic reticulum membrane] <-> triglyceride (1-18:1, 2-18:1, 3-18:1) [lipid particle]

37. episterol transport, ER membrane-lipid particle (r_3717)
   episterol [endoplasmic reticulum membrane] <-> episterol [lipid particle]

38. fecosterol transport, ER membrane-lipid particle (r_3718)
   fecosterol [endoplasmic reticulum membrane] <-> fecosterol [lipid particle]

39. lanosterol transport, ER membrane-lipid particle (r_3719)
   lanosterol [endoplasmic reticulum membrane] <-> lanosterol [lipid particle]

40. zymosterol transport, ER membrane-lipid particle (r_3720)
   zymosterol [endoplasmic reticulum membrane] <-> zymosterol [lipid particle]

41. ergosteryl palmitoleate transport, ER membrane-lipid particle (r_3721)
   ergosteryl palmitoleate [endoplasmic reticulum membrane] <-> ergosteryl palmitoleate [lipid particle]

42. ergosteryl oleate transport, ER membrane-lipid particle (r_3722)
   ergosteryl oleate [endoplasmic reticulum membrane] <-> ergosteryl oleate [lipid particle]

43. episteryl palmitoleate transport, ER membrane-lipid particle (r_3723)
   episteryl palmitoleate [endoplasmic reticulum membrane] <-> episteryl palmitoleate [lipid particle]

44. episteryl oleate transport, ER membrane-lipid particle (r_3724)
   episteryl oleate [endoplasmic reticulum membrane] <-> episteryl oleate [lipid particle]

45. fecosteryl palmitoleate transport, ER membrane-lipid particle (r_3725)
   fecosteryl palmitoleate [endoplasmic reticulum membrane] <-> fecosteryl palmitoleate [lipid particle]

46. fecosteryl oleate transport, ER membrane-lipid particle (r_3726)
   fecosteryl oleate [endoplasmic reticulum membrane] <-> fecosteryl oleate [lipid particle]

47. lanosteryl palmitoleate transport, ER membrane-lipid particle (r_3727)
   lanosteryl palmitoleate [endoplasmic reticulum membrane] <-> lanosteryl palmitoleate [lipid particle]

48. lanosteryl oleate transport, ER membrane-lipid particle (r_3728)
   lanosteryl oleate [endoplasmic reticulum membrane] <-> lanosteryl oleate [lipid particle]

49. zymosteryl palmitoleate transport, ER membrane-lipid particle (r_3729)
   zymosteryl palmitoleate [endoplasmic reticulum membrane] <-> zymosteryl palmitoleate [lipid particle]

50. zymosteryl oleate transport, ER membrane-lipid particle (r_3730)
   zymosteryl oleate [endoplasmic reticulum membrane] <-> zymosteryl oleate [lipid particle]

51. phosphatidylcholine (1-16:0, 2-16:1) transport, ER membrane-lipid particle (r_3731)
   phosphatidylcholine (1-16:0, 2-16:1) [endoplasmic reticulum membrane] <-> phosphatidylcholine (1-16:0, 2-16:1) [lipid particle]

52. phosphatidylcholine (1-16:1, 2-16:1) transport, ER membrane-lipid particle (r_3732)
   phosphatidylcholine (1-16:1, 2-16:1) [endoplasmic reticulum membrane] <-> phosphatidylcholine (1-16:1, 2-16:1) [lipid particle]

53. phosphatidylcholine (1-18:0, 2-16:1) transport, ER membrane-lipid particle (r_3733)
   phosphatidylcholine (1-18:0, 2-16:1) [endoplasmic reticulum membrane] <-> phosphatidylcholine (1-18:0, 2-16:1) [lipid particle]

54. phosphatidylcholine (1-18:1, 2-16:1) transport, ER membrane-lipid particle (r_3734)
   phosphatidylcholine (1-18:1, 2-16:1) [endoplasmic reticulum membrane] <-> phosphatidylcholine (1-18:1, 2-16:1) [lipid particle]

55. phosphatidylcholine (1-16:0, 2-18:1) transport, ER membrane-lipid particle (r_3735)
   phosphatidylcholine (1-16:0, 2-18:1) [endoplasmic reticulum membrane] <-> phosphatidylcholine (1-16:0, 2-18:1) [lipid particle]

56. phosphatidylcholine (1-16:1, 2-18:1) transport, ER membrane-lipid particle (r_3736)
   phosphatidylcholine (1-16:1, 2-18:1) [endoplasmic reticulum membrane] <-> phosphatidylcholine (1-16:1, 2-18:1) [lipid particle]

57. phosphatidylcholine (1-18:0, 2-18:1) transport, ER membrane-lipid particle (r_3737)
   phosphatidylcholine (1-18:0, 2-18:1) [endoplasmic reticulum membrane] <-> phosphatidylcholine (1-18:0, 2-18:1) [lipid particle]

58. phosphatidylcholine (1-18:1, 2-18:1) transport, ER membrane-lipid particle (r_3738)
   phosphatidylcholine (1-18:1, 2-18:1) [endoplasmic reticulum membrane] <-> phosphatidylcholine (1-18:1, 2-18:1) [lipid particle]

59. phosphatidylethanolamine (1-16:0, 2-16:1) transport, ER membrane-lipid particle (r_3739)
   phosphatidylethanolamine (1-16:0, 2-16:1) [endoplasmic reticulum membrane] <-> phosphatidylethanolamine (1-16:0, 2-16:1) [lipid particle]

60. phosphatidylethanolamine (1-16:1, 2-16:1) transport, ER membrane-lipid particle (r_3740)
   phosphatidylethanolamine (1-16:1, 2-16:1) [endoplasmic reticulum membrane] <-> phosphatidylethanolamine (1-16:1, 2-16:1) [lipid particle]

61. phosphatidylethanolamine (1-18:0, 2-16:1) transport, ER membrane-lipid particle (r_3741)
   phosphatidylethanolamine (1-18:0, 2-16:1) [endoplasmic reticulum membrane] <-> phosphatidylethanolamine (1-18:0, 2-16:1) [lipid particle]

62. phosphatidylethanolamine (1-18:1, 2-16:1) transport, ER membrane-lipid particle (r_3742)
   phosphatidylethanolamine (1-18:1, 2-16:1) [endoplasmic reticulum membrane] <-> phosphatidylethanolamine (1-18:1, 2-16:1) [lipid particle]

63. phosphatidylethanolamine (1-16:0, 2-18:1) transport, ER membrane-lipid particle (r_3743)
   phosphatidylethanolamine (1-16:0, 2-18:1) [endoplasmic reticulum membrane] <-> phosphatidylethanolamine (1-16:0, 2-18:1) [lipid particle]

64. phosphatidylethanolamine (1-16:1, 2-18:1) transport, ER membrane-lipid particle (r_3744)
   phosphatidylethanolamine (1-16:1, 2-18:1) [endoplasmic reticulum membrane] <-> phosphatidylethanolamine (1-16:1, 2-18:1) [lipid particle]

65. phosphatidylethanolamine (1-18:0, 2-18:1) transport, ER membrane-lipid particle (r_3745)
   phosphatidylethanolamine (1-18:0, 2-18:1) [endoplasmic reticulum membrane] <-> phosphatidylethanolamine (1-18:0, 2-18:1) [lipid particle]

66. phosphatidylethanolamine (1-18:1, 2-18:1) transport, ER membrane-lipid particle (r_3746)
   phosphatidylethanolamine (1-18:1, 2-18:1) [endoplasmic reticulum membrane] <-> phosphatidylethanolamine (1-18:1, 2-18:1) [lipid particle]

67. 1-acylglycerophosphocholine (16:0) transport, ER membrane-lipid particle (r_3747)
   1-acylglycerophosphocholine (16:0) [endoplasmic reticulum membrane] <-> 1-acylglycerophosphocholine (16:0) [lipid particle]

68. 1-acylglycerophosphocholine (16:1) transport, ER membrane-lipid particle (r_3748)
   1-acylglycerophosphocholine (16:1) [endoplasmic reticulum membrane] <-> 1-acylglycerophosphocholine (16:1) [lipid particle]

69. 1-acylglycerophosphocholine (18:0) transport, ER membrane-lipid particle (r_3749)
   1-acylglycerophosphocholine (18:0) [endoplasmic reticulum membrane] <-> 1-acylglycerophosphocholine (18:0) [lipid particle]

70. 1-acylglycerophosphocholine (18:1) transport, ER membrane-lipid particle (r_3750)
   1-acylglycerophosphocholine (18:1) [endoplasmic reticulum membrane] <-> 1-acylglycerophosphocholine (18:1) [lipid particle]

71. 1-acylglycerophosphoethanolamine (16:0) transport, ER membrane-lipid particle (r_3751)
   1-acylglycerophosphoethanolamine (16:0) [endoplasmic reticulum membrane] <-> 1-acylglycerophosphoethanolamine (16:0) [lipid particle]

72. 1-acylglycerophosphoethanolamine (16:1) transport, ER membrane-lipid particle (r_3752)
   1-acylglycerophosphoethanolamine (16:1) [endoplasmic reticulum membrane] <-> 1-acylglycerophosphoethanolamine (16:1) [lipid particle]

73. 1-acylglycerophosphoethanolamine (18:0) transport, ER membrane-lipid particle (r_3753)
   1-acylglycerophosphoethanolamine (18:0) [endoplasmic reticulum membrane] <-> 1-acylglycerophosphoethanolamine (18:0) [lipid particle]

74. 1-acylglycerophosphoethanolamine (18:1) transport, ER membrane-lipid particle (r_3754)
   1-acylglycerophosphoethanolamine (18:1) [endoplasmic reticulum membrane] <-> 1-acylglycerophosphoethanolamine (18:1) [lipid particle]

75. phosphatidate (1-16:0, 2-18:1) transport, lipid particle-ER membrane (r_3755)
   phosphatidate (1-16:0, 2-18:1) [lipid particle] <-> phosphatidate (1-16:0, 2-18:1) [endoplasmic reticulum membrane]

76. phosphatidate (1-16:1, 2-18:1) transport, lipid particle-ER membrane (r_3756)
   phosphatidate (1-16:1, 2-18:1) [lipid particle] <-> phosphatidate (1-16:1, 2-18:1) [endoplasmic reticulum membrane]

77. phosphatidate (1-18:0, 2-18:1) transport, lipid particle-ER membrane (r_3757)
   phosphatidate (1-18:0, 2-18:1) [lipid particle] <-> phosphatidate (1-18:0, 2-18:1) [endoplasmic reticulum membrane]

78. phosphatidate (1-18:1, 2-18:1) transport, lipid particle-ER membrane (r_3758)
   phosphatidate (1-18:1, 2-18:1) [lipid particle] <-> phosphatidate (1-18:1, 2-18:1) [endoplasmic reticulum membrane]